One subsystem of AGORA2 Lactobacillus paracasei subsp paracasei Lpp49, a genome-scale metabolic model of Lactobacillus paracasei subsp paracasei Lpp49, version 2.01: 8 reactions and 10 genes.
Reactions are grouped by the subsystem they have in other AGORA2 strains.

reaction | equation | compartment | EC | gene rule | PMID
Alanyl Aminopeptidase (Cys-Gly) | L-cysteinylglycine + H2O -> L-cysteine + Glycine | cytoplasm | 3.4.11.1, 3.4.11.2, 3.4.11.23, 3.4.13.-, 3.4.13.18 | LPP49_RS03590 or LPP49_RS09045 or LPP49_RS06970 or WP_016363960.1 or WP_003566310.1 | -
Gamma-Glutamylcysteine Synthetase | ATP + L-cysteine + L-glutamate -> ADP + gamma-L-Glutamyl-L-cysteine + H+ + phosphate | cytoplasm | 6.3.2.2 | WP_012491491.1 or LPP49_RS01265 | -
Glutathione Synthetase | ATP + gamma-L-Glutamyl-L-cysteine + Glycine -> ADP + Reduced glutathione + H+ + phosphate | cytoplasm | 6.3.2.3 | - | -
Glutathione: 15-HPETE oxidoreductase | 15(S)-HPETE(1-) + 2 Reduced glutathione <-> Oxidized glutathione + H2O + (15S)-15-Hydroxy-5,8,11-cis-13-trans-eicosatetraenoate | cytoplasm | - | WP_003564137.1 | -
glutathione disulfide reductase | 2 Reduced glutathione + NADP+ <-> Oxidized glutathione + H+ + NADPH | cytoplasm | 1.8.1.7 | WP_016382494.1 | -
Glutathione Peroxidase | 2 Reduced glutathione + Hydrogen peroxide -> Oxidized glutathione + 2 H2O | cytoplasm | 1.11.1.9 | WP_003564137.1 or WP_003564137.1 | -
Gamma-glutamyltransferase | L-cysteinylglycine + L-glutamate -> Reduced glutathione + H2O | cytoplasm | 2.3.2.2 | - | -
trypanothione:hydroperoxide oxidoreductase | N1,N8-Bis(glutathionyl)spermidine + Hydroperoxide <-> H2O + ROH + Trypanothione disulfide | cytoplasm | - | WP_003567571.1 | -

Subsystem: Glutathione metabolism